KBase model GCF_001644565.1: Valine, leucine and isoleucine biosynthesis
Organism: Deinococcus puniceus
9 reactions and 7 genes.
The model file names no subsystems; reactions are grouped by the subsystem or pathway that their identifiers have in BiGG, VMH, KEGG or MetaCyc, so a group may be only a fragment of its pathway.

1. acetyl-CoA:3-methyl-2-oxobutanoate C-acetyltransferase (thioester-hydrolysing, carboxymethyl-forming) (rxn00902_c0), EC 2.3.3.13, 4.1.3.12
   H2O + Acetyl-CoA + 3-Methyl-2-oxobutanoate → CoA + H+ + 2-Isopropylmalate  (cytosol)
   Genes: SU48_RS04755

2. 2-Isopropylmalate hydro-lyase (rxn02789_c0), EC 4.2.1.33
   2-Isopropylmalate ⇌ H2O + 2-Isopropylmaleate  (cytosol)
   Genes: SU48_RS08075 or SU48_RS08085 or (SU48_RS08085 and SU48_RS08075)

3. 3-Isopropylmalate hydro-lyase (rxn02811_c0), EC 4.2.1.33
   3-Isopropylmalate ⇌ H2O + 2-Isopropylmaleate  (cytosol)
   Genes: SU48_RS08075 or SU48_RS08085 or (SU48_RS08085 and SU48_RS08075)

4. (S)-2-Aceto-2-hydroxybutanoate:NADP+ oxidoreductase (isomerizing) (rxn03436_c0), EC 1.1.1.86, 5.4.99.3
   2-Aceto-2-hydroxybutanoate ⇌ (R)-3-Hydroxy-3-methyl-2-oxopentanoate  (cytosol)
   Genes: SU48_RS04765

5. (R)-2,3-Dihydroxy-3-methylpentanoate:NADP+ oxidoreductase (isomerizing) (rxn03435_c0), EC 1.1.1.86
   NADP + 2,3-Dihydroxy-3-methylvalerate ⇌ NADPH + H+ + (R)-3-Hydroxy-3-methyl-2-oxopentanoate  (cytosol)
   Genes: SU48_RS04765

6. 3-Isopropylmalate:NAD+ oxidoreductase (rxn03062_c0), EC 1.1.1.85
   NAD + 3-Isopropylmalate ⇌ NADH + H+ + 2-isopropyl-3-oxosuccinate  (cytosol)
   Genes: SU48_RS08070

7. L-Isoleucine:NAD+ oxidoreductase(deaminating) (rxn01573_c0), EC 1.4.1.9
   H2O + NAD + L-Isoleucine ⇌ NADH + NH3 + H+ + 3MOP  (cytosol)
   Genes: SU48_RS11760

8. (R)-2,3-Dihydroxy-3-methylpentanoate hydro-lyase (rxn03437_c0), EC 4.2.1.9
   2,3-Dihydroxy-3-methylvalerate → H2O + 3MOP  (cytosol)
   Genes: SU48_RS06715

9. (R)-2,3-Dihydroxy-3-methylbutanoate:NADP+ oxidoreductase (isomerizing) (rxn03068_c0), EC 1.1.1.86
   NADP + 2,3-Dihydroxy-isovalerate ⇌ NADPH + H+ + 2-Oxo-3-hydroxyisovalerate  (cytosol)
   Genes: SU48_RS04765

Genes: SU48_RS04755, SU48_RS04765, SU48_RS08075, SU48_RS08085, SU48_RS08070, SU48_RS11760, SU48_RS06715